# Cardiolipin Biosynthesis CL(i-12:0/a-17:0/i-21:0/18:2(9Z,11Z)) (SMP0050360, PW051268)

Organism: Homo sapiens
Category: Disease

## Reactions and transport
1. NADH + Dihydroxyacetone phosphate + Hydrogen Ion => NAD + Glycerol 3-phosphate; catalyst: Glycerol-3-phosphate dehydrogenase [NAD(+)], cytoplasmic (GPD1)
2. Isododecanoyl-CoA + Glycerol 3-phosphate => Coenzyme A + LPA(i-12:0/0:0); catalyst: Glycerol-3-phosphate acyltransferase 1, mitochondrial (GPAM)
3. LPA(i-12:0/0:0) + Anteisoheptadecanoyl-CoA => Coenzyme A + PA(i-12:0/a-17:0); catalyst: 1-acyl-sn-glycerol-3-phosphate acyltransferase epsilon (AGPAT5)
4. Cytidine triphosphate + PA(i-12:0/a-17:0) => CDP-DG(i-12:0/a-17:0) + Pyrophosphate; catalyst: Phosphatidate cytidylyltransferase 2 (CDS2); EC 2.7.7.41
5. CDP-DG(i-12:0/a-17:0) + Glycerol 3-phosphate => Cytidine monophosphate + PGP(i-12:0/a-17:0); catalyst: CDP-diacylglycerol--glycerol-3-phosphate 3-phosphatidyltransferase, mitochondrial (PGS1); EC 2.7.8.5
6. Water + PGP(i-12:0/a-17:0) => Phosphate + PG(i-12:0/a-17:0); catalyst: Phosphatidylglycerophosphatase and protein-tyrosine phosphatase 1 (PTPMT1)
7. CDP-DG(i-21:0/18:2(9Z,11Z)) + PG(i-12:0/a-17:0) => Cytidine monophosphate + CL(i-12:0/a-17:0/i-21:0/18:2(9Z,11Z)); catalyst: Cardiolipin synthase (CRLS1)

## Linked pathways
Glycolysis via Dihydroxyacetone phosphate

## Proteins
Phosphatidate cytidylyltransferase 2 (CDS2, O95674); Cardiolipin synthase (CRLS1, Q9UJA2); CDP-diacylglycerol--glycerol-3-phosphate 3-phosphatidyltransferase, mitochondrial (PGS1, Q32NB8); Glycerol-3-phosphate acyltransferase 1, mitochondrial (GPAM, Q9HCL2); Glycerol-3-phosphate dehydrogenase [NAD(+)], cytoplasmic (GPD1, P21695); Phosphatidylglycerophosphatase and protein-tyrosine phosphatase 1 (PTPMT1, Q8WUK0); 1-acyl-sn-glycerol-3-phosphate acyltransferase epsilon (AGPAT5, Q9NUQ2)

## Metabolites
Anteisoheptadecanoyl-CoA; CDP-DG(i-12:0/a-17:0); CDP-DG(i-21:0/18:2(9Z,11Z)); CL(i-12:0/a-17:0/i-21:0/18:2(9Z,11Z)); Coenzyme A; Cytidine monophosphate; Cytidine triphosphate; Dihydroxyacetone phosphate; Glycerol 3-phosphate; Hydrogen Ion; Isododecanoyl-CoA; LPA(i-12:0/0:0); NAD; NADH; PA(i-12:0/a-17:0); PG(i-12:0/a-17:0); PGP(i-12:0/a-17:0); Phosphate; Pyrophosphate; Water

## Description
Cardiolipin (CL) is an important component of the inner mitochondrial membrane where it constitutes about 20% of the total lipid composition. It is essential for the optimal function of numerous enzymes that are involved in mitochondrial energy metabolism. (Wikipedia) Cardiolipin biosynthesis occurs mainly in the mitochondria, but there also exists an alternative synthesis route for CDP-diacylglycerol that takes place in the endoplasmic reticulum. This second route may supplement this pathway. All membrane-localized enzymes are coloured dark green in the image. First, dihydroxyacetone phosphate (or glycerone phosphate) from glycolysis is used by the cytosolic enzyme glycerol-3-phosphate dehydrogenase [NAD(+)] to synthesize sn-glycerol 3-phosphate. Second, the mitochondrial outer membrane enzyme glycerol-3-phosphate acyltransferase esterifies an acyl-group to the sn-1 position of sn-glycerol 3-phosphate to form 1-acyl-sn-glycerol 3-phosphate (lysophosphatidic acid or LPA). Third, the enzyme 1-acyl-sn-glycerol-3-phosphate acyltransferase converts LPA into phosphatidic acid (PA or 1,2-diacyl-sn-glycerol 3-phosphate) by esterifying an acyl-group to the sn-2 position of the glycerol backbone. PA is then transferred to the inner mitochondrial membrane to continue cardiolipin synthesis. Fourth, magnesium-dependent phosphatidate cytidylyltransferase catalyzes the conversion of PA into CDP-diacylglycerol. Fifth, CDP-diacylglycerol--glycerol-3-phosphate 3-phosphatidyltransferase synthesizes phosphatidylglycerophosphate (PGP). Sixth, phosphatidylglycerophosphatase and protein-tyrosine phosphatase dephosphorylates PGP to form phosphatidylglycerol (PG). Last, cardiolipin synthase catalyzes the synthesis of cardiolipin by transferring a phosphatidyl group from a second CDP-diacylglycerol to PG. It requires a divalent metal cation cofactor. Newly synthesized cardiolipins undergo remodeling, a process carried out by the enzyme tafazzin. A mutated tafazzin gene disrupts this post-synthetic remodeling and causes Barth syndrome (BTHS), an X-linked human disease (PMID: 16973164). BTHS patients seem to lack acyl specificity and consequently, many potential cardiolipin species can exist (PMID: 16226238).

## References
PMID 16678169, PMID 21173190, PMID 22409430, PMID 18238778, PMID 16460752, PMID 24549054, PMID 7772607, PMID 14702039, PMID 17974005